Teichoic acid biosynthesis - Clostridium sp. LQ25
KEGG pathway clol00552
Organism: Clostridium sp. LQ25 (Prokaryotes > Bacteria > Clostridia > Clostridium)
Projected from a reference pathway through KEGG orthologs, so not all of it need apply to this organism.
Only part of this genome's gene assignments is listed here.
Class: Metabolism > Glycan biosynthesis and metabolism

Reactions
CDP-choline + (FucNAc4N)1 (GalNAc)2 (Glc)1 (Rib-ol)1 (P)1 (PP-Und)1 => (Cho)1 (FucNAc4N)1 (GalNAc)2 (Glc)1 (Rib-ol)1 (P)2 (PP-Und)1. CDP-choline + G13199 <=> CMP + G13200 (R12821, EC 2.7.8.-). Catalysed by lipopolysaccharide cholinephosphotransferase: ONV75_14965.
di-trans,poly-cis-Undecaprenyl diphosphate => di-trans,poly-cis-Undecaprenyl phosphate. di-trans,poly-cis-Undecaprenyl diphosphate + H2O <=> di-trans,poly-cis-Undecaprenyl phosphate + Orthophosphate (R05627, EC 3.6.1.27). Catalysed by undecaprenyl-diphosphatase: ONV75_05425.
D-Alanine + (DAG)1 (Glc)2 (GlcNAc)1 (Gro)2 (*)1 (P)2 => (Ala)1 (DAG)1 (Glc)2 (GlcNAc)1 (Gro)2 (*)1 (P)2. ATP + D-Alanine + G13185 <=> AMP + Diphosphate + G13186 (R12812, EC 6.1.1.13). Catalysed by D-alanine--poly(phosphoribitol) ligase subunit 1: dltA (ONV75_03385); D-alanine transfer protein: dltD (ONV75_03380), dltD (ONV75_16780); D-alanine--poly(phosphoribitol) ligase subunit 2: dltC (ONV75_03395).
D-Alanine + (DAG)1 (Gal)2 (Glc)1 (Gro)2 (*)1 (P)2 => (Ala)1 (DAG)1 (Gal)2 (Glc)1 (Gro)2 (*)1 (P)2. ATP + D-Alanine + G13192 <=> AMP + Diphosphate + G13193 (R12904, EC 6.1.1.13). Catalysed by D-alanine--poly(phosphoribitol) ligase subunit 1: dltA; D-alanine transfer protein: dltD; D-alanine--poly(phosphoribitol) ligase subunit 2: dltC.
D-Alanine + alpha-Glycosylated WTA => (Ala)1 (Glc)1 (GlcNAc)1 (Gro)2 (ManNAc)1 (*)1 (P)2 (PP-Und)1. ATP + D-Alanine + alpha-Glycosylated WTA <=> AMP + Diphosphate + G13180 (R12863, EC 6.1.1.13). Catalysed by D-alanine--poly(phosphoribitol) ligase subunit 1: dltA; D-alanine transfer protein: dltD; D-alanine--poly(phosphoribitol) ligase subunit 2: dltC.
D-Alanine + beta-Glycosylated WTA => (Ala)1 (Glc)1 (GlcNAc)1 (Gro)1 (ManNAc)1 (Rib-ol)2 (*)1 (P)3 (PP-Und)1. ATP + D-Alanine + beta-Glycosylated WTA <=> AMP + Diphosphate + G13171 (R12867, EC 6.1.1.13). Catalysed by D-alanine--poly(phosphoribitol) ligase subunit 1: dltA; D-alanine transfer protein: dltD; D-alanine--poly(phosphoribitol) ligase subunit 2: dltC.
D-Alanine + alpha-O-GlcNAcylated WTA => (Ala)1 (GlcNAc)2 (Gro)2 (ManNAc)1 (Rib-ol)1 (*)1 (P)3 (PP-Und)1. ATP + D-Alanine + alpha-O-GlcNAcylated WTA <=> AMP + Diphosphate + G13175 (R12871, EC 6.1.1.13). Catalysed by D-alanine--poly(phosphoribitol) ligase subunit 1: dltA; D-alanine transfer protein: dltD; D-alanine--poly(phosphoribitol) ligase subunit 2: dltC.
D-Alanine + beta-O-GlcNAcylated WTA => (Ala)1 (GlcNAc)2 (Gro)2 (ManNAc)1 (Rib-ol)1 (*)1 (P)3 (PP-Und)1. ATP + D-Alanine + beta-O-GlcNAcylated WTA <=> AMP + Diphosphate + G13177 (R12873, EC 6.1.1.13). Catalysed by D-alanine--poly(phosphoribitol) ligase subunit 1: dltA; D-alanine transfer protein: dltD; D-alanine--poly(phosphoribitol) ligase subunit 2: dltC.
D-Alanine + (GlcNAc)2 (Gro)2 (ManNAc)1 (Rib-ol)1 (*)1 (P)3 (PP-Und)1 => (Ala)1 (GlcNAc)2 (Gro)2 (ManNAc)1 (Rib-ol)1 (*)1 (P)3 (PP-Und)1. ATP + D-Alanine + G13178 <=> AMP + Diphosphate + G13179 (R12875, EC 6.1.1.13). Catalysed by D-alanine--poly(phosphoribitol) ligase subunit 1: dltA; D-alanine transfer protein: dltD; D-alanine--poly(phosphoribitol) ligase subunit 2: dltC.
UDP-D-glucose + 1,2-Diacyl-sn-glycerol => beta-Glc-DAG. UDP-D-glucose + 1,2-Diacyl-sn-glycerol <=> UDP + beta-Glc-DAG (R12898, EC 2.4.1.315). Catalysed by processive 1,2-diacylglycerol beta-glucosyltransferase: ONV75_02385.
UDP-D-glucose + beta-Glc-DAG => Glc2-DAG. UDP-D-glucose + beta-Glc-DAG <=> UDP + Glc2-DAG (R12899, EC 2.4.1.315). Catalysed by processive 1,2-diacylglycerol beta-glucosyltransferase: ONV75_02385.
